Path2Models BMID000000142015: D-Alanine metabolism
Organism: Chlamydia trachomatis serovar A (strain A2497)
1 reaction and 1 gene.
The model assigns no subsystems; reactions are grouped by the KEGG pathway of their KEGG reaction, so a group may be only a fragment of its pathway. Arrows are two-way because the pipeline did not curate directions.

- H(+) + D-alanyl-D-alanine + ADP + phosphate ⇌ 2 D-alanine zwitterion + ATP in the intracellular. D-alanine:D-alanine ligase (ADP-forming) (EC 6.3.2.4), encoded by MetaCyc_GJU4_811_MONOMER.